Pool reactions in Homo sapiens
Subsystem of blankName (saracardoso/Metabolic_Models), a genome-scale metabolic model of Homo sapiens. It holds 25 reactions and 19 genes.

reaction | equation | compartment | EC | gene rule | PMID
MAR00010 | 1-acylglycerol-VLDL pool + H2O → glycerol + fatty acid-VLDL pool | cytosol | 3.1.1.23 | MGLL or ABHD12 or ABHD6 | - Closed in the default model.
MAR00011 | 0.5 fatty acid-chylomicron pool + 0.5 fatty acid-VLDL pool → fatty acid-uptake pool | extracellular | - | - | - Closed in the default model.
MAR00012 | fatty acid-uptake pool → 0.0001 (10Z)-heptadecenoic acid + 0.0001 (11Z,14Z)-eicosadienoic acid + 0.0001 (11Z,14Z,17Z)-eicosatrienoic acid + 0.0001 (13Z)-eicosenoic acid + 0.0001 (13Z)-octadecenoic acid + 0.0001 (13Z,16Z)-docosadienoic acid + 0.0001 (4Z,7Z,10Z,13Z,16Z)-DPA + 0.0001 (6Z,9Z)-octadecadienoic acid + 0.0001 (6Z,9Z,12Z,15Z,18Z)-TPA + 0.0001 (6Z,9Z,12Z,15Z,18Z,21Z)-THA + 0.0001 (7Z)-octadecenoic acid + 0.0001 (7Z)-tetradecenoic acid + 0.0001 (9E)-tetradecenoic acid + 0.0001 (9Z,12Z,15Z,18Z)-TTA + 0.0001 (9Z,12Z,15Z,18Z,21Z)-TPA + 0.0001 10,13,16,19-docosatetraenoic acid + 0.0001 10,13,16-docosatriynoic acid + 0.0001 12,15,18,21-tetracosatetraenoic acid + 0.0001 13,16,19-docosatrienoic acid + 0.0001 7-palmitoleic acid + 0.0001 8,11-eicosadienoic acid + 0.0001 9-eicosenoic acid + 0.0001 9-heptadecylenic acid + 0.0001 adrenic acid + 0.0082 arachidonate + 0.0001 behenic acid + 0.0001 cerotic acid + 0.0001 cis-cetoleic acid + 0.0001 cis-erucic acid + 0.0001 cis-gondoic acid + 0.0001 cis-vaccenic acid + 0.0041 DHA + 0.002 dihomo-gamma-linolenate + 0.0001 DPA + 0.0001 eicosanoate + 0.0001 elaidate + 0.001 EPA + 0.0001 gamma-linolenate + 0.0001 henicosanoic acid + 0.0001 lauric acid + 0.0001 lignocerate + 0.1535 linoleate + 0.0092 linolenate + 0.0001 margaric acid + 0.0001 mead acid + 0.0338 myristic acid + 0.0001 nervonic acid + 0.0001 nonadecylic acid + 0.3837 oleate + 0.0001 omega-3-arachidonic acid + 0.3015 palmitate + 0.0522 palmitolate + 0.0001 pentadecylic acid + 0.0001 physeteric acid + 0.046 stearate + 0.0001 stearidonic acid + 0.0001 tricosanoic acid + 0.0001 tridecylic acid + 0.0001 ximenic acid | extracellular | - | - | - Closed in the default model.
MAR00013 | HDL → 20 cholesterol + 160 cholesterol-ester pool + HDL remnant | extracellular | 3.1.1.34 | LPL | - Closed in the default model.
MAR00014 | LDL → 680 cholesterol + 1515 cholesterol-ester pool + LDL remnant | extracellular | 3.1.1.34 | LPL | - Closed in the default model.
MAR00477 | 2 bile-PC pool + PC-LD pool + PE-LD pool → phospholipids extracellular pool | extracellular | - | - | - Closed in the default model.
MAR01185 | 4(R)-hydroxy-dodec-(6Z)-enoate + CoA → (2E)-dodecenoyl-CoA + H+ + O2 | mitochondria | - | - | -
MAR01227 | 4(S)-hydroxy-dodec-(6Z)-enoate + CoA → (2E)-dodecenoyl-CoA + H+ + O2 | mitochondria | - | - | -
MAR05233 | HDL remnant → 2 apoA1 + 30 H+ + 90 PC-LD pool + 25 PE-LD pool + 30 PS-LD pool + 75 SM pool | lysosome | - | - | - Closed in the default model.
MAR05234 | 2 apoA1 + 20 cholesterol + 160 cholesterol-ester pool + 30 H+ + 90 PC-LD pool + 25 PE-LD pool + 30 PS-LD pool + 75 SM pool → HDL | endoplasmic reticulum | - | - | - Closed in the default model.
MAR05238 | LDL remnant → 25 2-lysolecithin pool + apoB100 + 110 CDP-diacylglycerol-LD-PI pool + 220 H+ + 425 PC-LD pool + 30 PE-LD pool + 160 SM pool | lysosome | - | - | - Closed in the default model.
MAR05239 | 25 2-lysolecithin pool + apoB100 + 110 CDP-diacylglycerol-LD-PI pool + 680 cholesterol + 1515 cholesterol-ester pool + 220 H+ + 425 PC-LD pool + 30 PE-LD pool + 160 SM pool → LDL | endoplasmic reticulum | - | - | - Closed in the default model.
MAR05243 | VLDL remnant → 165 2-lysolecithin pool + apoB100 + 7 apoE + 500 cholesterol + 1645 cholesterol-ester pool + H+ + 2165 PC-LD pool + 185 PE-LD pool + PI pool + 755 SM pool | lysosome | - | - | -
MAR10037: cholesterol-ester pool formation and breakdown | cholesterol-ester pool → 0.0004 cholesterol-ester-10,13,16,19-docosa + 0.0004 cholesterol-ester-10,13,16-docosa + 0.0004 cholesterol-ester-10-hepta + 0.0004 cholesterol-ester-11,14,17-eico + 0.0004 cholesterol-ester-11,14-eicosa + 0.0004 cholesterol-ester-11-docose + 0.0004 cholesterol-ester-11-eico + 0.0004 cholesterol-ester-12,15,18,21-tetracosa + 0.0004 cholesterol-ester-13,16,19-doco + 0.0004 cholesterol-ester-13,16-docosa + 0.0004 cholesterol-ester-13-docose + 0.0004 cholesterol-ester-13-eicose + 0.0004 cholesterol-ester-13-octade + 0.0004 cholesterol-ester-15-tetra + 0.0278 cholesterol-ester-4,7,10,13,16,19-doco + 0.0038 cholesterol-ester-4,7,10,13,16-docosa + 0.0116 cholesterol-ester-5,8,11,14,17-eico + 0.0004 cholesterol-ester-5,8,11-eico + 0.0004 cholesterol-ester-5-tetra + 0.0004 cholesterol-ester-6,9,12,15,18,21-tetra + 0.0004 cholesterol-ester-6,9,12,15,18-tetraco + 0.0025 cholesterol-ester-6,9,12,15-octa + 0.0004 cholesterol-ester-6,9-octa + 0.0059 cholesterol-ester-7,10,13,16,19-docosa + 0.0014 cholesterol-ester-7,10,13,16-docosa + 0.0004 cholesterol-ester-7-hexa + 0.0004 cholesterol-ester-7-octade + 0.0004 cholesterol-ester-7-tetrade + 0.0115 cholesterol-ester-8,11,14,17-eico + 0.0004 cholesterol-ester-8,11-eico + 0.0004 cholesterol-ester-9,12,15,18,21-tetra + 0.0004 cholesterol-ester-9,12,15,18-tetraco + 0.0004 cholesterol-ester-9-eicose + 0.0004 cholesterol-ester-9-heptade + 0.0004 cholesterol-ester-9-octa + 0.0004 cholesterol-ester-9-tetrade + 0.1083 cholesterol-ester-arach + 0.025 cholesterol-ester-cis-vac + 0.0215 cholesterol-ester-dihomo-gamma + 0.0004 cholesterol-ester-docosa + 0.0004 cholesterol-ester-eico + 0.0029 cholesterol-ester-gamma-lin + 0.0004 cholesterol-ester-heneico + 0.0004 cholesterol-ester-hepta + 0.0004 cholesterol-ester-hexacosa + 0.0004 cholesterol-ester-hexecose + 0.0004 cholesterol-ester-laur + 0.1915 cholesterol-ester-lin + 0.0084 cholesterol-ester-linolen + 0.0133 cholesterol-ester-myrist + 0.0004 cholesterol-ester-nanode + 0.1545 cholesterol-ester-ol + 0.222 cholesterol-ester-palm + 0.0219 cholesterol-ester-palmn + 0.0004 cholesterol-ester-penta + 0.1498 cholesterol-ester-stea + 0.0004 cholesterol-ester-tetraco + 0.0004 cholesterol-ester-trico + 0.0004 cholesterol-ester-tridec | lysosome | - | - | - Closed in the default model.
MAR05244 | 165 2-lysolecithin pool + apoB100 + 7 apoE + 500 cholesterol + 1645 cholesterol-ester pool + H+ + 2165 PC-LD pool + 185 PE-LD pool + PI pool + 755 SM pool + 10385 TAG-VLDL pool → VLDL | endoplasmic reticulum | - | - | - Closed in the default model.
MAR05247 | chylomicron remnant → 2-lysolecithin pool + apoB48 + apoE + 2 cholesterol + 3 cholesterol-ester pool + 2 H+ + PC-LD pool + PE-LD pool + PI pool + PS-LD pool + SM pool + 90 TAG-chylomicron pool | lysosome | - | - | -
MAR09022 | TAG-extraction → 0.5 TAG-chylomicron pool + 0.5 TAG-VLDL pool | extracellular | - | - | -
MAR10035: 1-acylglycerol-3-phosphate pool formation and breakdown | 1-acylglycerol-3P pool ⇌ 0.0004 1-acylglycerol-3P-10,13,16,19-doco + 0.0004 1-acylglycerol-3P-10,13,16-docosa + 0.0004 1-acylglycerol-3P-10-heptade + 0.0004 1-acylglycerol-3P-11,14,17-eico + 0.0004 1-acylglycerol-3P-11,14-eicosa + 0.0004 1-acylglycerol-3P-11-docose + 0.0004 1-acylglycerol-3P-11-eico + 0.0004 1-acylglycerol-3P-12,15,18,21-tetra + 0.0004 1-acylglycerol-3P-13,16,19-doco + 0.0004 1-acylglycerol-3P-13,16-docosa + 0.0004 1-acylglycerol-3P-13-docose + 0.0004 1-acylglycerol-3P-13-eicose + 0.0004 1-acylglycerol-3P-13-octade + 0.0004 1-acylglycerol-3P-15-tetra + 0.0278 1-acylglycerol-3P-4,7,10,13,16,19-doco + 0.0038 1-acylglycerol-3P-4,7,10,13,16-docosa + 0.0116 1-acylglycerol-3P-5,8,11,14,17-eico + 0.0004 1-acylglycerol-3P-5,8,11-eico + 0.0004 1-acylglycerol-3P-5-tetrade + 0.0004 1-acylglycerol-3P-6,9,12,15,18,21-tetra + 0.0004 1-acylglycerol-3P-6,9,12,15,18-tetraco + 0.0025 1-acylglycerol-3P-6,9,12,15-octa + 0.0004 1-acylglycerol-3P-6,9-octa + 0.0059 1-acylglycerol-3P-7,10,13,16,19-docosa + 0.0014 1-acylglycerol-3P-7,10,13,16-docosa + 0.0004 1-acylglycerol-3P-7-hexade + 0.0004 1-acylglycerol-3P-7-octade + 0.0004 1-acylglycerol-3P-7-tetrade + 0.0115 1-acylglycerol-3P-8,11,14,17-eico + 0.0004 1-acylglycerol-3P-8,11-eico + 0.0004 1-acylglycerol-3P-9,12,15,18,21-tetra + 0.0004 1-acylglycerol-3P-9,12,15,18-tetraco + 0.0004 1-acylglycerol-3P-9-eicose + 0.0004 1-acylglycerol-3P-9-heptade + 0.0004 1-acylglycerol-3P-9-octade + 0.0004 1-acylglycerol-3P-9-tetrade + 0.1083 1-acylglycerol-3P-arach + 0.025 1-acylglycerol-3P-cis-vac + 0.0215 1-acylglycerol-3P-dihomo-gamma + 0.0004 1-acylglycerol-3P-docosa + 0.0004 1-acylglycerol-3P-eico + 0.0029 1-acylglycerol-3P-gamma-lin + 0.0004 1-acylglycerol-3P-heneico + 0.0004 1-acylglycerol-3P-heptade + 0.0004 1-acylglycerol-3P-hexacosa + 0.0004 1-acylglycerol-3P-hexecose + 0.0004 1-acylglycerol-3P-laur + 0.1915 1-acylglycerol-3P-lin + 0.0084 1-acylglycerol-3P-linolen + 0.0133 1-acylglycerol-3P-myrist + 0.0004 1-acylglycerol-3P-nanode + 0.1545 1-acylglycerol-3P-ol + 0.222 1-acylglycerol-3P-palm + 0.0219 1-acylglycerol-3P-palmn + 0.0004 1-acylglycerol-3P-pentade + 0.1498 1-acylglycerol-3P-stea + 0.0004 1-acylglycerol-3P-tetraco + 0.0004 1-acylglycerol-3P-trico + 0.0004 1-acylglycerol-3P-tridec | cytosol | - | - | -
MAR00561 | 0.0001 1-acylglycerol-3P-10,13,16,19-doco + 0.0001 1-acylglycerol-3P-10,13,16-docosa + 0.0001 1-acylglycerol-3P-10-heptade + 0.0001 1-acylglycerol-3P-11,14,17-eico + 0.0001 1-acylglycerol-3P-11,14-eicosa + 0.0001 1-acylglycerol-3P-11-docose + 0.0001 1-acylglycerol-3P-11-eico + 0.0001 1-acylglycerol-3P-12,15,18,21-tetra + 0.0001 1-acylglycerol-3P-13,16,19-doco + 0.0001 1-acylglycerol-3P-13,16-docosa + 0.0001 1-acylglycerol-3P-13-docose + 0.0001 1-acylglycerol-3P-13-eicose + 0.0001 1-acylglycerol-3P-13-octade + 0.0001 1-acylglycerol-3P-15-tetra + 0.0081 1-acylglycerol-3P-4,7,10,13,16,19-doco + 0.0016 1-acylglycerol-3P-4,7,10,13,16-docosa + 0.0003 1-acylglycerol-3P-5,8,11,14,17-eico + 0.0001 1-acylglycerol-3P-5,8,11-eico + 0.0001 1-acylglycerol-3P-5-tetrade + 0.0001 1-acylglycerol-3P-6,9,12,15,18,21-tetra + 0.0001 1-acylglycerol-3P-6,9,12,15,18-tetraco + 0.0025 1-acylglycerol-3P-6,9,12,15-octa + 0.0001 1-acylglycerol-3P-6,9-octa + 0.0018 1-acylglycerol-3P-7,10,13,16,19-docosa + 0.0032 1-acylglycerol-3P-7,10,13,16-docosa + 0.0229 1-acylglycerol-3P-7-hexade + 0.0001 1-acylglycerol-3P-7-octade + 0.0001 1-acylglycerol-3P-7-tetrade + 0.0001 1-acylglycerol-3P-8,11,14,17-eico + 0.0001 1-acylglycerol-3P-8,11-eico + 0.0001 1-acylglycerol-3P-9,12,15,18,21-tetra + 0.0001 1-acylglycerol-3P-9,12,15,18-tetraco + 0.0001 1-acylglycerol-3P-9-eicose + 0.0001 1-acylglycerol-3P-9-heptade + 0.0001 1-acylglycerol-3P-9-octade + 0.0001 1-acylglycerol-3P-9-tetrade + 0.0521 1-acylglycerol-3P-arach + 0.0217 1-acylglycerol-3P-cis-vac + 0.0023 1-acylglycerol-3P-dihomo-gamma + 0.0001 1-acylglycerol-3P-docosa + 0.0001 1-acylglycerol-3P-eico + 0.003 1-acylglycerol-3P-gamma-lin + 0.0001 1-acylglycerol-3P-heneico + 0.0001 1-acylglycerol-3P-heptade + 0.0001 1-acylglycerol-3P-hexacosa + 0.0001 1-acylglycerol-3P-hexecose + 0.0001 1-acylglycerol-3P-laur + 0.281 1-acylglycerol-3P-lin + 0.0119 1-acylglycerol-3P-linolen + 0.0024 1-acylglycerol-3P-myrist + 0.0001 1-acylglycerol-3P-nanode + 0.4226 1-acylglycerol-3P-ol + 0.12 1-acylglycerol-3P-palm + 0.0001 1-acylglycerol-3P-palmn + 0.0001 1-acylglycerol-3P-pentade + 0.0384 1-acylglycerol-3P-stea + 0.0001 1-acylglycerol-3P-tetraco + 0.0001 1-acylglycerol-3P-trico + 0.0001 1-acylglycerol-3P-tridec → 1-acylglycerol-3P-bile-PC pool | cytosol | - | - | 3111757
MAR10036: acyl-CoA pool formation and breakdown | acyl-CoA pool → 0.0004 (10Z)-heptadecenoyl-CoA + 0.0004 (11Z)-docosenoyl-CoA + 0.0004 (11Z)-eicosenoyl-CoA + 0.0004 (11Z,14Z)-eicosadienoyl-CoA + 0.0004 (11Z,14Z,17Z)-eicosatrienoyl-CoA + 0.0004 (13Z)-docosenoyl-CoA + 0.0004 (13Z)-eicosenoyl-CoA + 0.0004 (13Z)-octadecenoyl-CoA + 0.0004 (13Z,16Z)-docosadienoyl-CoA + 0.0004 (15Z)-tetracosenoyl-CoA + 0.0038 (4Z,7Z,10Z,13Z,16Z)-docosapentaenoyl-CoA + 0.0278 (4Z,7Z,10Z,13Z,16Z,19Z)-docosahexaenoyl-CoA + 0.0004 (5Z,8Z,11Z)-eicosatrienoyl-CoA + 0.0116 (5Z,8Z,11Z,14Z,17Z)-eicosapentaenoyl-CoA + 0.0004 (6Z,9Z)-octadecadienoyl-CoA + 0.0025 (6Z,9Z,12Z,15Z)-octadecatetraenoyl-CoA + 0.0004 (6Z,9Z,12Z,15Z,18Z)-tetracosapentaenoyl-CoA + 0.0004 (6Z,9Z,12Z,15Z,18Z,21Z)-tetracosahexaenoyl-CoA + 0.0004 (7Z)-octadecenoyl-CoA + 0.0004 (7Z)-tetradecenoyl-CoA + 0.0014 (7Z,10Z,13Z,16Z)-docosatetraenoyl-CoA + 0.0059 (7Z,10Z,13Z,16Z,19Z)-docosapentaenoyl-CoA + 0.0004 (8Z,11Z)-eicosadienoyl-CoA + 0.0115 (8Z,11Z,14Z,17Z)-eicosatetraenoyl-CoA + 0.0004 (9E)-octadecenoyl-CoA + 0.0004 (9E)-tetradecenoyl-CoA + 0.0004 (9Z,12Z,15Z,18Z)-tetracosatetraenoyl-CoA + 0.0004 (9Z,12Z,15Z,18Z,21Z)-tetracosapentaenoyl-CoA + 0.0004 10,13,16,19-docosatetraenoyl-CoA + 0.0004 10,13,16-docosatrienoyl-CoA + 0.0004 12,15,18,21-tetracosatetraenoyl-CoA + 0.0004 13,16,19-docosatrienoyl-CoA + 0.0004 5-tetradecenoyl-CoA + 0.0004 7-hexadecenoyl-CoA + 0.0004 9-eicosenoyl-CoA + 0.0004 9-heptadecenoyl-CoA + 0.1083 arachidonyl-CoA + 0.025 cis-vaccenoyl-CoA + 0.0215 dihomo-gamma-linolenoyl-CoA + 0.0004 docosanoyl-CoA + 0.0004 eicosanoyl-CoA + 0.0029 gamma-linolenoyl-CoA + 0.0004 heneicosanoyl-CoA + 0.0004 heptadecanoyl-CoA + 0.0004 hexacosanoyl-CoA + 0.0004 hexacosenoyl-CoA + 0.0004 lauroyl-CoA + 0.0084 linolenoyl-CoA + 0.1915 linoleoyl-CoA + 0.0133 myristoyl-CoA + 0.0004 nonadecanoyl-CoA + 0.1545 oleoyl-CoA + 0.0219 palmitoleoyl-CoA + 0.222 palmitoyl-CoA + 0.0004 pentadecanoyl-CoA + 0.1498 stearoyl-CoA + 0.0004 tetracosanoyl-CoA + 0.0004 tricosanoyl-CoA + 0.0004 tridecanoyl-CoA | cytosol | - | - | - Closed in the default model.
MAR00553 | 0.0001 (10Z)-heptadecenoyl-CoA + 0.0001 (11Z)-docosenoyl-CoA + 0.0001 (11Z)-eicosenoyl-CoA + 0.0001 (11Z,14Z)-eicosadienoyl-CoA + 0.0001 (11Z,14Z,17Z)-eicosatrienoyl-CoA + 0.0001 (13Z)-docosenoyl-CoA + 0.0001 (13Z)-eicosenoyl-CoA + 0.0001 (13Z)-octadecenoyl-CoA + 0.0001 (13Z,16Z)-docosadienoyl-CoA + 0.0001 (15Z)-tetracosenoyl-CoA + 0.0016 (4Z,7Z,10Z,13Z,16Z)-docosapentaenoyl-CoA + 0.0081 (4Z,7Z,10Z,13Z,16Z,19Z)-docosahexaenoyl-CoA + 0.0001 (5Z,8Z,11Z)-eicosatrienoyl-CoA + 0.0003 (5Z,8Z,11Z,14Z,17Z)-eicosapentaenoyl-CoA + 0.0001 (6Z,9Z)-octadecadienoyl-CoA + 0.0025 (6Z,9Z,12Z,15Z)-octadecatetraenoyl-CoA + 0.0001 (6Z,9Z,12Z,15Z,18Z)-tetracosapentaenoyl-CoA + 0.0001 (6Z,9Z,12Z,15Z,18Z,21Z)-tetracosahexaenoyl-CoA + 0.0001 (7Z)-octadecenoyl-CoA + 0.0001 (7Z)-tetradecenoyl-CoA + 0.0032 (7Z,10Z,13Z,16Z)-docosatetraenoyl-CoA + 0.0018 (7Z,10Z,13Z,16Z,19Z)-docosapentaenoyl-CoA + 0.0001 (8Z,11Z)-eicosadienoyl-CoA + 0.0001 (8Z,11Z,14Z,17Z)-eicosatetraenoyl-CoA + 0.0001 (9E)-octadecenoyl-CoA + 0.0001 (9E)-tetradecenoyl-CoA + 0.0001 (9Z,12Z,15Z,18Z)-tetracosatetraenoyl-CoA + 0.0001 (9Z,12Z,15Z,18Z,21Z)-tetracosapentaenoyl-CoA + 0.0001 10,13,16,19-docosatetraenoyl-CoA + 0.0001 10,13,16-docosatrienoyl-CoA + 0.0001 12,15,18,21-tetracosatetraenoyl-CoA + 0.0001 13,16,19-docosatrienoyl-CoA + 0.0001 5-tetradecenoyl-CoA + 0.0229 7-hexadecenoyl-CoA + 0.0001 9-eicosenoyl-CoA + 0.0001 9-heptadecenoyl-CoA + 0.0521 arachidonyl-CoA + 0.0217 cis-vaccenoyl-CoA + 0.0023 dihomo-gamma-linolenoyl-CoA + 0.0001 docosanoyl-CoA + 0.0001 eicosanoyl-CoA + 0.003 gamma-linolenoyl-CoA + 0.0001 heneicosanoyl-CoA + 0.0001 heptadecanoyl-CoA + 0.0001 hexacosanoyl-CoA + 0.0001 hexacosenoyl-CoA + 0.0001 lauroyl-CoA + 0.0119 linolenoyl-CoA + 0.281 linoleoyl-CoA + 0.0024 myristoyl-CoA + 0.0001 nonadecanoyl-CoA + 0.4226 oleoyl-CoA + 0.0001 palmitoleoyl-CoA + 0.12 palmitoyl-CoA + 0.0001 pentadecanoyl-CoA + 0.0384 stearoyl-CoA + 0.0001 tetracosanoyl-CoA + 0.0001 tricosanoyl-CoA + 0.0001 tridecanoyl-CoA → acyl-CoA-bile-PC pool | cytosol | - | - | 3111757
MAR10038: cholesterol-ester pool formation and breakdown | cholesterol-ester pool ⇌ 0.0004 cholesterol-ester-10,13,16,19-docosa + 0.0004 cholesterol-ester-10,13,16-docosa + 0.0004 cholesterol-ester-10-hepta + 0.0004 cholesterol-ester-11,14,17-eico + 0.0004 cholesterol-ester-11,14-eicosa + 0.0004 cholesterol-ester-11-docose + 0.0004 cholesterol-ester-11-eico + 0.0004 cholesterol-ester-12,15,18,21-tetracosa + 0.0004 cholesterol-ester-13,16,19-doco + 0.0004 cholesterol-ester-13,16-docosa + 0.0004 cholesterol-ester-13-docose + 0.0004 cholesterol-ester-13-eicose + 0.0004 cholesterol-ester-13-octade + 0.0004 cholesterol-ester-15-tetra + 0.0278 cholesterol-ester-4,7,10,13,16,19-doco + 0.0038 cholesterol-ester-4,7,10,13,16-docosa + 0.0116 cholesterol-ester-5,8,11,14,17-eico + 0.0004 cholesterol-ester-5,8,11-eico + 0.0004 cholesterol-ester-5-tetra + 0.0004 cholesterol-ester-6,9,12,15,18,21-tetra + 0.0004 cholesterol-ester-6,9,12,15,18-tetraco + 0.0025 cholesterol-ester-6,9,12,15-octa + 0.0004 cholesterol-ester-6,9-octa + 0.0059 cholesterol-ester-7,10,13,16,19-docosa + 0.0014 cholesterol-ester-7,10,13,16-docosa + 0.0004 cholesterol-ester-7-hexa + 0.0004 cholesterol-ester-7-octade + 0.0004 cholesterol-ester-7-tetrade + 0.0115 cholesterol-ester-8,11,14,17-eico + 0.0004 cholesterol-ester-8,11-eico + 0.0004 cholesterol-ester-9,12,15,18,21-tetra + 0.0004 cholesterol-ester-9,12,15,18-tetraco + 0.0004 cholesterol-ester-9-eicose + 0.0004 cholesterol-ester-9-heptade + 0.0004 cholesterol-ester-9-octa + 0.0004 cholesterol-ester-9-tetrade + 0.1083 cholesterol-ester-arach + 0.025 cholesterol-ester-cis-vac + 0.0215 cholesterol-ester-dihomo-gamma + 0.0004 cholesterol-ester-docosa + 0.0004 cholesterol-ester-eico + 0.0029 cholesterol-ester-gamma-lin + 0.0004 cholesterol-ester-heneico + 0.0004 cholesterol-ester-hepta + 0.0004 cholesterol-ester-hexacosa + 0.0004 cholesterol-ester-hexecose + 0.0004 cholesterol-ester-laur + 0.1915 cholesterol-ester-lin + 0.0084 cholesterol-ester-linolen + 0.0133 cholesterol-ester-myrist + 0.0004 cholesterol-ester-nanode + 0.1545 cholesterol-ester-ol + 0.222 cholesterol-ester-palm + 0.0219 cholesterol-ester-palmn + 0.0004 cholesterol-ester-penta + 0.1498 cholesterol-ester-stea + 0.0004 cholesterol-ester-tetraco + 0.0004 cholesterol-ester-trico + 0.0004 cholesterol-ester-tridec | endoplasmic reticulum | - | - | -
MAR00031 | 0.19 1,2-diacylglycerol-LD-TAG pool + 0.0014 1-acyl-PE pool + 0.0024 1-radyl-2-acyl-sn-glycero-3-phosphocholine + 0.0006 2-lysolecithin pool + 0.005 cholesterol + 0.34 cholesterol-ester pool + 0.0008 O-1-alk-1-enyl-2-acyl-sn-glycero-3-phosphoethanolamine + 0.0092 PC-LD pool + 0.0034 PE-LD pool + 0.0016 PI pool + 0.0002 PS-LD pool + 0.0004 SM pool + 0.44 TAG-LD pool + 0.005 fatty acid pool → lipid droplet | cytosol | - | PLIN3 or FITM1 or PLIN2 or PLIN1 or PLIN4 or BSCL2 or CIDEA or FITM2 | -
MAR00032 | lipid droplet → 0.19 1,2-diacylglycerol-LD-TAG pool + 0.0014 1-acyl-PE pool + 0.0024 1-radyl-2-acyl-sn-glycero-3-phosphocholine + 0.0006 2-lysolecithin pool + 0.005 cholesterol + 0.34 cholesterol-ester pool + 0.0008 O-1-alk-1-enyl-2-acyl-sn-glycero-3-phosphoethanolamine + 0.0092 PC-LD pool + 0.0034 PE-LD pool + 0.0016 PI pool + 0.0002 PS-LD pool + 0.0004 SM pool + 0.44 TAG-LD pool + 0.005 fatty acid pool | cytosol | - | PRKACA or PRKACB or PRKACG or FABP4 or PPP1CA or PPP1CC or PPP1CB | -
MAR10033: Fatty acid pool formation and breakdown | fatty acid pool → 0.0004 (10Z)-heptadecenoic acid + 0.0004 (11Z,14Z)-eicosadienoic acid + 0.0004 (11Z,14Z,17Z)-eicosatrienoic acid + 0.0004 (13Z)-eicosenoic acid + 0.0004 (13Z)-octadecenoic acid + 0.0004 (13Z,16Z)-docosadienoic acid + 0.0038 (4Z,7Z,10Z,13Z,16Z)-DPA + 0.0004 (6Z,9Z)-octadecadienoic acid + 0.0004 (6Z,9Z,12Z,15Z,18Z)-TPA + 0.0004 (6Z,9Z,12Z,15Z,18Z,21Z)-THA + 0.0004 (7Z)-octadecenoic acid + 0.0004 (7Z)-tetradecenoic acid + 0.0004 (9E)-tetradecenoic acid + 0.0004 (9Z,12Z,15Z,18Z)-TTA + 0.0004 (9Z,12Z,15Z,18Z,21Z)-TPA + 0.0004 10,13,16,19-docosatetraenoic acid + 0.0004 10,13,16-docosatriynoic acid + 0.0004 12,15,18,21-tetracosatetraenoic acid + 0.0004 13,16,19-docosatrienoic acid + 0.0004 7-palmitoleic acid + 0.0004 8,11-eicosadienoic acid + 0.0004 9-eicosenoic acid + 0.0004 9-heptadecylenic acid + 0.0014 adrenic acid + 0.1083 arachidonate + 0.0004 behenic acid + 0.0004 cerotic acid + 0.0004 cis-cetoleic acid + 0.0004 cis-erucic acid + 0.0004 cis-gondoic acid + 0.025 cis-vaccenic acid + 0.0278 DHA + 0.0215 dihomo-gamma-linolenate + 0.0059 DPA + 0.0004 eicosanoate + 0.0004 elaidate + 0.0116 EPA + 0.0029 gamma-linolenate + 0.0004 henicosanoic acid + 0.0004 lauric acid + 0.0004 lignocerate + 0.1915 linoleate + 0.0084 linolenate + 0.0004 margaric acid + 0.0004 mead acid + 0.0133 myristic acid + 0.0004 nervonic acid + 0.0004 nonadecylic acid + 0.1545 oleate + 0.0115 omega-3-arachidonic acid + 0.222 palmitate + 0.0219 palmitolate + 0.0004 pentadecylic acid + 0.0004 physeteric acid + 0.1498 stearate + 0.0025 stearidonic acid + 0.0004 tricosanoic acid + 0.0004 tridecylic acid + 0.0004 ximenic acid | cytosol | - | - | - Closed in the default model.